De Novo Triacylglycerol Biosynthesis TG(16:1(9Z)/22:1(13Z)/20:3(5Z,8Z,11Z)) (SMP0154548)

Organism: Bos taurus
Category: Metabolite Pathway / Metabolic
Propagated by homology from SMP0021407

Summary
A triglyceride (TG, triacylglycerol, TAG, or triacylglyceride) is an ester derived from glycerol and three fatty acids. Triglycerides are the main constituents of body fat in humans and other animals, as well as vegetable fat. They are also present in the blood to enable the bidirectional transference of adipose fat and blood glucose from the liver, and are a major component of human skin oils. (Wikipedia) De novo biosynthesis of triglycerides is also known as the phosphatidic acid pathway, and it is mainly associated with the liver and adipose tissue. All membrane-localized enzymes are coloured dark green in the image. First, dihydroxyacetone phosphate (or glycerone phosphate) from glycolysis is used by the cytosolic enzyme glycerol-3-phosphate dehydrogenase [NAD(+)] to synthesize sn-glycerol 3-phosphate. Second, the mitochondrial outer membrane enzyme glycerol-3-phosphate acyltransferase esterifies an acyl-group to the sn-1 position of sn-glycerol 3-phosphate to form 1-acyl-sn-glycerol 3-phosphate (lysophosphatidic acid or LPA). The next three steps are localized to the endoplasmic reticulum membrane. The enzyme 1-acyl-sn-glycerol-3-phosphate acyltransferase converts LPA into phosphatidic acid (1,2-diacyl-sn-glycerol 3-phosphate) by esterifying an acyl-group to the sn-2 position of the glycerol backbone. Next, magnesium-dependent phosphatidate phosphatase catalyzes the conversion of phosphatidic acid into diacylglycerol. Last, the enzyme diacylglycerol O-acyltransferase synthesizes triacylglycerol from diacylglycerol and a fatty acyl-CoA.

Proteins
Glycerol-3-phosphate dehydrogenase [NAD(+)], cytoplasmic (GPD1, Q5EA88)

Metabolites
Coenzyme A; DG(16:1(9Z)/22:1(13Z)/0:0); Dihydroxyacetone phosphate; Erucoyl-CoA; Glycerol 3-phosphate; Hydrogen Ion; LysoPA(16:1(9Z)/0:0); Meadoyl-CoA; NAD; NADH; PA(16:1(9Z)/22:1(13Z)); Palmitoleyl-CoA; Phosphate; TG(16:1(9Z)/22:1(13Z)/20:3(5Z,8Z,11Z)); Water

Reactions among these elements
1. Dihydroxyacetone phosphate + NADH => Glycerol 3-phosphate + NAD; catalyst: Glycerol-3-phosphate dehydrogenase [NAD(+)], cytoplasmic (GPD1)
2. Palmitoleyl-CoA + Glycerol 3-phosphate => Coenzyme A + LysoPA(16:1(9Z)/0:0); catalyst: Glycerol-3-phosphate acyltransferase (GNPAT), glycerol-3-phosphate acyltransferase
3. LysoPA(16:1(9Z)/0:0) + Erucoyl-CoA => Coenzyme A + PA(16:1(9Z)/22:1(13Z)); catalyst: 1-Acyl-sn-glycerol-3-phosphate acyltransferase (AGPAT1)
4. PA(16:1(9Z)/22:1(13Z)) + Water => DG(16:1(9Z)/22:1(13Z)/0:0) + Phosphate; catalyst: Phosphatidate phosphatase
5. DG(16:1(9Z)/22:1(13Z)/0:0) + Meadoyl-CoA => TG(16:1(9Z)/22:1(13Z)/20:3(5Z,8Z,11Z)) + Coenzyme A; catalyst: Diacylglycerol O-acyltransferase

References
PMID 16305752, PMID 16276094, PMID 11860120, PMID 19393038, PMID 11827942, PMID 12077321